Methionine and cysteine metabolism in Morganella morganii
Subsystem of Morganella_morganii_subsp_morganii_KT (opencobra/cobratoolbox), a genome-scale metabolic model of Morganella morganii. It holds 24 reactions and 31 genes.

- proton + S-Adenosyl-L-homocysteine + 5 Methyltetrahydropteroyltri L glutamate ⇌ S-Adenosyl-L-methionine + Tetrahydropteroyltri L glutamate in the cytosol. Methyltransferase, encoded by g.24411.CDS.3087.
- Water + S-Adenosyl-L-homocysteine ⇌ Adenosine + L-homocysteine in the cytosol. adenosylhomocysteinase, encoded by g.24411.CDS.2489 or g.24411.CDS.2390.
- O-Acetyl-L-homoserine + Reduced thioredoxin + thiosulfate(2-) ⇌ proton + acetate + L-homocysteine + Oxidized thioredoxin + Sulfite in the cytosol. O-Acetyl-L-homoserine acetate-lyase, encoded by 1124991.3.peg.253 or 1124991.3.peg.3352.
- Reduced thioredoxin + thiosulfate(2-) + O-Acetyl-L-serine ⇌ proton + acetate + Oxidized thioredoxin + Sulfite + L-cysteine in the cytosol. cysteine synthase (Thiosulfate), encoded by 1124991.3.peg.1501 or 1124991.3.peg.1903 or 1124991.3.peg.3206.
- Water + L-cysteine → Ammonium + pyruvate + Hydrogen sulfide in the cytosol. Cysteine Desulfhydrase (EC 4.4.1.1, 4.4.1.28, 4.4.1.8), encoded by g.24411.CDS.1603 or g.24411.CDS.2838.
- O-Acetyl-L-homoserine + Hydrogen sulfide → proton + acetate + L-homocysteine in the cytosol. O-acetylhomoserine (thiol)-lyase (EC 2.5.1.49), encoded by 1124991.3.peg.253 or 1124991.3.peg.3352.
- L-homocysteine + 5-Methyltetrahydrofolate ⇌ proton + 5,6,7,8-Tetrahydrofolate + L-methionine in the cytosol. 5-MethyltetrahydrofolateL-homocysteine S-methyltransferase, encoded by 1124991.3.peg.3122.
- Water + ATP + L-methionine → hydrogenphosphate + S-Adenosyl-L-methionine + Diphosphate in the cytosol. methionine adenosyltransferase (EC 2.5.1.6), encoded by g.24411.CDS.2235.
- Water + L-methionine → Ammonium + 2-Oxobutanoate + Methanethiol in the cytosol. methionine g lyase (EC 4.4.1.11), encoded by g.24411.CDS.2269.
- Water + O-Succinyl-L-homoserine ⇌ proton + Ammonium + 2-Oxobutanoate + Succinate in the cytosol. O-succinylhomoserine lyase (elimination), reversible (EC 2.5.1.48, 4.2.99.9, 4.3.1), encoded by g.24411.CDS.1578 or g.24411.CDS.2829.
- L-cysteine + O-Succinyl-L-homoserine ⇌ proton + L-cystathionine + Succinate in the cytosol. O-succinylhomoserine lyase reversible, encoded by 1124991.3.peg.1631 or 1124991.3.peg.2813.
- Water + L-cystathionine → Ammonium + pyruvate + L-homocysteine in the cytosol. cystathionine b-lyase (EC 4.4.1.8), encoded by 1124991.3.peg.1787 or 1124991.3.peg.2535.
- 5 Methyltetrahydropteroyltri L glutamate + L-homocysteine → Tetrahydropteroyltri L glutamate + L-methionine in the cytosol. 5 methyltetrahydropteroyltriglutamate homocysteine S methyltransferase, encoded by 1124991.3.peg.3084.
- Hydrogen sulfide + O-Acetyl-L-serine → proton + acetate + L-cysteine in the cytosol. cysteine synthase (EC 2.5.1.47, 2.5.1.65), encoded by 1124991.3.peg.1501 or 1124991.3.peg.1903 or 1124991.3.peg.3206.
- O-Acetyl-L-homoserine + L-cysteine → proton + acetate + L-cystathionine in the cytosol. O-Acetyl-L-homoserine succinate-lyase (adding cysteine) (EC 2.5.1.48), encoded by 1124991.3.peg.1631 or 1124991.3.peg.2813.
- Hydrogen sulfide + O-Succinyl-L-homoserine → proton + L-homocysteine + Succinate in the cytosol. O-succinylhomoserine lyase (H2S), irreversible (EC 2.5.1.-, 2.5.1.48), encoded by 1124991.3.peg.1631 or 1124991.3.peg.2813.
- 3 Water + 3 Nicotinamide adenine dinucleotide phosphate + Hydrogen sulfide ⇌ 5 proton + 3 Nicotinamide adenine dinucleotide phosphate - reduced + Sulfite in the cytosol. sulfite reductase (NADPH2) (EC 1.8.1.2), encoded by (g.24411.CDS.1754 or g.24411.CDS.1722) and g.24411.CDS.1809.
- Water + S-Adenosyl-L-homocysteine ⇌ Adenine + S-Ribosyl-L-homocysteine in the cytosol. S-adenosylhomocysteine nucleosidase reversible (EC 3.2.2.9), encoded by g.24411.CDS.1602 and g.24411.CDS.1602.
- S-Ribosyl-L-homocysteine → L-homocysteine + 4,5-dihydroxy-2,3-pentanedione in the cytosol. S-ribosylhomocysteine cleavage enzyme (EC 4.4.1.21), encoded by g.24411.CDS.2213.
- Succinyl-CoA + L-homoserine → Coenzyme A + O-Succinyl-L-homoserine in the cytosol. homoserine O-succinyltransferase (EC 2.3.1.46), encoded by 1124991.3.peg.3125.
- Nicotinamide adenine dinucleotide + 3-Mercaptolactate ⇌ proton + Nicotinamide adenine dinucleotide - reduced + 3-mercaptopyruvate in the cytosol. 3-Mercaptolactate:NAD+ oxidoreductase, encoded by g.24411.CDS.1195.
- 3-mercaptopyruvate + hydrogen cyanide → proton + pyruvate + thiocyanate in the cytosol. 3-mercaptopyruvate sulfurtransferase (EC 2.8.1.2), encoded by g.24411.CDS.304.
- Acetyl-CoA + L-serine → Coenzyme A + O-Acetyl-L-serine in the cytosol. Serine acetyltransferase (EC 2.3.1.30), encoded by 1124991.3.peg.1664.
- L-serine → Ammonium + pyruvate in the cytosol. L-serine ammonia-lyase Glycine, serine and threonine metabolism EC:4.3.1.17, encoded by g.24411.CDS.891 or g.24411.CDS.2490.